Alanine, aspartate and glutamate metabolism in an organism or community that the file does not name
Subsystem of 1313.39228 (emmamglass/PATHGENN), a genome-scale metabolic model of an organism or community that the file does not name. It holds 13 reactions and 17 genes.
The model file names no subsystems; reactions are grouped by the subsystem or pathway that their identifiers have in BiGG, VMH, KEGG or MetaCyc, so a group may be only a fragment of its pathway.
The model names genes by KEGG entries, such as spw:SPCG_0928. These are probably homologs, not this organism's own genes.

reaction | equation | compartment | EC | gene rule | PMID
rxn00278_c: L-Alanine:NAD+ oxidoreductase (deaminating) | H2O + NAD + L-Alanine <=> NADH + NH3 + Pyruvate + H+ | cytosol | 1.4.1.1 | spw:SPCG_0928 or sni:INV104_08140 | -
rxn38029_c: ALT | 2-Oxoglutarate + L-Alanine <=> Pyruvate + L-Glutamate | cytosol | 2.6.1.2 | spd:SPD_1791 | -
rxn27887_c: Glutamate Dehydrogenase 2 | H2O + NADP + L-Glutamate <=> 2-Oxoglutarate + NADPH + NH3 + H+ | cytosol | 1.4.1.3, 1.4.1.4 | spd:SPD_1158 or poc:NCTC13071_01678 | -
rxn27889_c: GOGAT | NADP + 2 L-Glutamate <=> NADPH + 2-Oxoglutarate + L-Glutamine + H+ | cytosol | 1.4.1.13 | poc:NCTC13071_01678 | -
rxn32371_c: Glucosamine--Fructose-6-Phosphate Aminotransferase (Isomerizing) | L-Glutamine + D-fructose-6-phosphate <=> D-Glucosamine phosphate + L-Glutamate | cytosol | 2.6.1.16 | spp:SPP_0316 or mas:Mahau_0167 | -
rxn19836_c: Glutamate-Ammonia Ligase | ATP + NH3 + L-Glutamate => ADP + Phosphate + L-Glutamine + H+ | cytosol | 6.3.1.2 | spn:SP_0502 | -
rxn30680_c: GLUN | H2O + L-Glutamine => NH3 + L-Glutamate | cytosol | 3.5.1.2, 3.5.1.38, 6.3.5.4 | spn:SP_1275 or spn:SP_1276 or haxi:HAALTHF_04080n | -
rxn38046_c: AS | H2O + ATP + L-Aspartate + L-Glutamine => PPi + AMP + L-Glutamate + 2 H+ + L-Asparagine | cytosol | 6.3.5.4 | spw:SPCG_0140 | -
rxn30618_c: ASNN | H2O + L-Asparagine => NH3 + L-Aspartate | cytosol | 3.5.1.1, 3.5.1.38 | spn:SP_1998 or lec:LGMK_02530 | -
rxn00340_c: L-Aspartate:ammonia ligase (AMP-forming) | L-Aspartate + ATP + NH3 => L-Asparagine + PPi + AMP + 2 H+ | cytosol | 6.3.1.1, 6.3.5.4 | spd:SPD_1768 | -
rxn05984_c: L-Asparagine:2-oxo-acid aminotransferase | 2-Oxo acid + L-Asparagine <=> 2-Oxosuccinamate + L-Amino acid | cytosol | 2.6.1.14 | spd:SPD_1373 | -
rxn01434_c: L-Citrulline:L-aspartate ligase (AMP-forming) | ATP + L-Aspartate + Citrulline => PPi + AMP + 2 H+ + L-Argininosuccinate | cytosol | 6.3.4.5 | - | -
rxn27716_c: 2-(Nomega-L-arginino)succinate arginine-lyase (fumarate-forming) | L-Argininosuccinate <=> L-Arginine + Fumarate | cytosol | 4.3.2.1 | dav:DESACE_00540 | -